Thermoanaerobacter_sp._X514_SEED_model (yw595/SEED): Cobalamin synthesis
Organism: Thermoanaerobacter sp. X514
4 reactions and 4 genes.

reaction | equation | compartment | EC | gene rule | PMID
rxn03537: Adenosyl cobinamide phosphate guanyltransferase | GTP + H+ + Adenosyl cobinamide phosphate <=> PPi + Adenosylcobinamide-GDP | cytosol | 2.7.7.62 | peg.297 | -
rxn03538: Adenosylcobalamin 5'-phosphate synthase | alpha-Ribazole + Adenosylcobinamide-GDP <=> GMP + Calomide | cytosol | 2.7.8.26 | peg.298 | -
rxn04385: L-threonine-O-3-phosphate carboxy-lyase | H+ + L-Threonine phosphate => CO2 + (R)-1-Aminopropan-2-yl phosphate | cytosol | 4.1.1.81 | peg.296 | -
rxn03540: adenosylcobyric acid synthase (glutamine-hydrolysing) | 4 H2O + 4 ATP + 4 L-Glutamine + Adenosyl cobyrinate diamide <=> 4 ADP + 4 Phosphate + 4 L-Glutamate + 4 H+ + Adenosylcobyric acid | cytosol | 6.3.5.10 | peg.292 | -